Microbial metabolism in diverse environments - Anaerocolumna chitinilytica
KEGG pathway acht01120
Organism: Anaerocolumna chitinilytica (Prokaryotes > Bacteria > Clostridia > Anaerocolumna)
Projected from a reference pathway through KEGG orthologs, so not all of it need apply to this organism.
Class: Pathway map

[Pentose phosphate pathway, non-oxidative phase, fructose-6P => ribose-5P (module M00007, complete in this genome)]
(1) D-Fructose 6-phosphate + D-Glyceraldehyde 3-phosphate <=> D-Erythrose 4-phosphate + D-Xylulose 5-phosphate (R01067, EC 2.2.1.1). Catalysed by transketolase: bsdcttw_00110, bsdcttw_12070, bsdcttw_12080.
(2) D-Erythrose 4-phosphate + D-Fructose 6-phosphate <=> Sedoheptulose 7-phosphate + D-Glyceraldehyde 3-phosphate. Sedoheptulose 7-phosphate + D-Glyceraldehyde 3-phosphate <=> D-Erythrose 4-phosphate + D-Fructose 6-phosphate (R08575, EC 2.2.1.2). Catalysed by transaldolase: tal (bsdcttw_00100).
(3) Sedoheptulose 7-phosphate + D-Glyceraldehyde 3-phosphate <=> D-Ribose 5-phosphate + D-Xylulose 5-phosphate (R01641, EC 2.2.1.1). Catalysed by transketolase: bsdcttw_00110, bsdcttw_12070, bsdcttw_12080.
(4) D-Xylulose 5-phosphate <=> D-Ribulose 5-phosphate. D-Ribulose 5-phosphate <=> D-Xylulose 5-phosphate (R01529, EC 5.1.3.1). Catalysed by ribulose-phosphate 3-epimerase: rpe1 (bsdcttw_32380).
(5) D-Ribulose 5-phosphate <=> D-Ribose 5-phosphate. D-Ribose 5-phosphate <=> D-Ribulose 5-phosphate (R01056, EC 5.3.1.6). Catalysed by ribose 5-phosphate isomerase B: rpiB (bsdcttw_03080).

[Phosphate acetyltransferase-acetate kinase pathway, acetyl-CoA => acetate (module M00579, complete in this genome)]
(1) Acetyl-CoA <=> Acetyl phosphate. Acetyl-CoA + Orthophosphate <=> CoA + Acetyl phosphate (R00230, EC 2.3.1.8). Catalysed by phosphate acetyltransferase: pta (bsdcttw_33200).
(2) Acetyl phosphate <=> Acetate. ATP + Acetate <=> ADP + Acetyl phosphate (R00315, EC 2.7.2.1). Catalysed by acetate kinase: bsdcttw_33190.

[Reductive pentose phosphate cycle (Calvin cycle) (module M00165, partly present)]
(1) CO2 + D-Ribulose 1,5-bisphosphate <=> 3-Phospho-D-glycerate. Reaction R00024. No gene is listed for this step.
(2) 3-Phospho-D-glycerate <=> 3-Phospho-D-glyceroyl phosphate. ATP + 3-Phospho-D-glycerate <=> ADP + 3-Phospho-D-glyceroyl phosphate (R01512, EC 2.7.2.3). Catalysed by phosphoglycerate kinase: pgk (bsdcttw_35410).
(3) 3-Phospho-D-glyceroyl phosphate <=> D-Glyceraldehyde 3-phosphate. D-Glyceraldehyde 3-phosphate + Orthophosphate + NAD+ <=> 3-Phospho-D-glyceroyl phosphate + NADH + H+ (R01061, EC 1.2.1.12). Catalysed by glyceraldehyde 3-phosphate dehydrogenase (phosphorylating): bsdcttw_15480, gapA (bsdcttw_35420).
(4) D-Glyceraldehyde 3-phosphate <=> Glycerone phosphate (R01015, EC 5.3.1.1). Catalysed by triosephosphate isomerase (TIM): tpiA (bsdcttw_35400).
(5) D-Glyceraldehyde 3-phosphate + Glycerone phosphate <=> D-Fructose 1,6-bisphosphate. D-Fructose 1,6-bisphosphate <=> Glycerone phosphate + D-Glyceraldehyde 3-phosphate (R01068, EC 4.1.2.13). Catalysed by fructose-bisphosphate aldolase, class II: bsdcttw_44190.
(6) D-Fructose 1,6-bisphosphate <=> D-Fructose 6-phosphate. Reaction R00762. No gene is listed for this step.
(7) D-Fructose 6-phosphate + D-Glyceraldehyde 3-phosphate <=> D-Erythrose 4-phosphate + D-Xylulose 5-phosphate. Reaction R01067 (bsdcttw_00110, bsdcttw_12070, bsdcttw_12080), as in step 1 of module M00007.
(8) D-Erythrose 4-phosphate + Glycerone phosphate <=> Sedoheptulose 1,7-bisphosphate. Sedoheptulose 1,7-bisphosphate <=> Glycerone phosphate + D-Erythrose 4-phosphate (R01829, EC 4.1.2.13). Catalysed by fructose-bisphosphate aldolase, class II: bsdcttw_44190.
(9) From the product of step 7: D-Erythrose 4-phosphate + D-Fructose 6-phosphate <=> Sedoheptulose 7-phosphate + D-Glyceraldehyde 3-phosphate. Reaction R08575 (tal), as in step 2 of module M00007.
(10) From the product of step 8: Sedoheptulose 1,7-bisphosphate <=> Sedoheptulose 7-phosphate. Reaction R01845. No gene is listed for this step.
(11) Sedoheptulose 7-phosphate + D-Glyceraldehyde 3-phosphate <=> D-Ribose 5-phosphate + D-Xylulose 5-phosphate. Reaction R01641 (bsdcttw_00110, bsdcttw_12070, bsdcttw_12080), as in step 3 of module M00007.
(12) D-Ribose 5-phosphate <=> D-Ribulose 5-phosphate. Reaction R01056 (rpiB), as in step 5 of module M00007.
(13) From the product of step 11: D-Xylulose 5-phosphate <=> D-Ribulose 5-phosphate. Reaction R01529 (rpe1), as in step 4 of module M00007.
(14) D-Ribulose 5-phosphate <=> D-Ribulose 1,5-bisphosphate. Reaction R01523. No gene is listed for this step.

[Pentose phosphate pathway (Pentose phosphate cycle) (module M00004, partly present)]
(1) beta-D-Glucose 6-phosphate <=> D-Glucono-1,5-lactone 6-phosphate. Reaction R02736 or R10907. No gene is listed for this step.
(2) D-Glucono-1,5-lactone 6-phosphate <=> 6-Phospho-D-gluconate. D-Glucono-1,5-lactone 6-phosphate + H2O <=> 6-Phospho-D-gluconate (R02035, EC 3.1.1.31). Catalysed by 6-phosphogluconolactonase: bsdcttw_08570.
(3) 6-Phospho-D-gluconate <=> D-Ribulose 5-phosphate. Reaction R01528 or R10221. No gene is listed for this step.
(4) D-Ribulose 5-phosphate <=> D-Xylulose 5-phosphate. Reaction R01529 (rpe1), as in step 4 of module M00007.
(5) From the product of step 3: D-Ribulose 5-phosphate <=> D-Ribose 5-phosphate. Reaction R01056 (rpiB), as in step 5 of module M00007.
(6) D-Ribose 5-phosphate + D-Xylulose 5-phosphate <=> Sedoheptulose 7-phosphate + D-Glyceraldehyde 3-phosphate. Reaction R01641 (bsdcttw_00110, bsdcttw_12070, bsdcttw_12080), as in step 3 of module M00007.
(7) Sedoheptulose 7-phosphate + D-Glyceraldehyde 3-phosphate <=> D-Erythrose 4-phosphate + D-Fructose 6-phosphate. Reaction R08575 (tal), as in step 2 of module M00007.
(8) D-Erythrose 4-phosphate + D-Xylulose 5-phosphate <=> D-Fructose 6-phosphate + D-Glyceraldehyde 3-phosphate. Reaction R01067 (bsdcttw_00110, bsdcttw_12070, bsdcttw_12080), as in step 1 of module M00007.
(9) D-Fructose 6-phosphate <=> alpha-D-Glucose 6-phosphate. alpha-D-Glucose 6-phosphate <=> D-Fructose 6-phosphate (R13199, EC 5.3.1.9). Catalysed by glucose-6-phosphate isomerase: pgi (bsdcttw_00650).
(10) alpha-D-Glucose 6-phosphate <=> beta-D-Glucose 6-phosphate (R02739, EC 5.3.1.9). Catalysed by glucose-6-phosphate isomerase: pgi.

[Further reactions]
- Acetyl-CoA <=> Malonyl-CoA. ATP + Acetyl-CoA + HCO3- <=> ADP + Orthophosphate + Malonyl-CoA (R00742, EC 6.4.1.2). Catalysed by acetyl-CoA carboxylase, biotin carboxylase subunit: accC (bsdcttw_08310); acetyl-CoA carboxylase carboxyl transferase subunit alpha: accA (bsdcttw_08330); acetyl-CoA carboxylase carboxyl transferase subunit beta: accD (bsdcttw_08320); acetyl-CoA carboxylase biotin carboxyl carrier protein: accB (bsdcttw_08290).
- Fumarate <=> (S)-Malate. (S)-Malate <=> Fumarate + H2O (R01082, EC 4.2.1.2). Catalysed by fumarate hydratase subunit alpha: bsdcttw_00070; fumarate hydratase subunit beta: fumA' (bsdcttw_00080).
- Acetaldehyde <=> Acetyl-CoA. Acetaldehyde + CoA + NAD+ <=> Acetyl-CoA + NADH + H+ (R00228, EC 1.2.1.10). Catalysed by acetaldehyde dehydrogenase / alcohol dehydrogenase: bsdcttw_49440.
- Acetyl-CoA <=> Pyruvate. 2 Reduced ferredoxin + Acetyl-CoA + CO2 + 2 H+ <=> 2 Oxidized ferredoxin + Pyruvate + CoA (R01196, EC 1.2.7.1, 1.2.7.11). Catalysed by 2-oxoglutarate/2-oxoacid ferredoxin oxidoreductase subunit alpha: bsdcttw_34240; 2-oxoglutarate/2-oxoacid ferredoxin oxidoreductase subunit beta: bsdcttw_34230; pyruvate-ferredoxin/flavodoxin oxidoreductase: nifJ2 (bsdcttw_06120), pfo (bsdcttw_34000).
- Acetyl-CoA <=> Pyruvate. Pyruvate + CoA + Oxidized flavodoxin <=> Acetyl-CoA + CO2 + Reduced flavodoxin (R10866, EC 1.2.8.1). Catalysed by pyruvate-ferredoxin/flavodoxin oxidoreductase: nifJ2, pfo.
- Pyruvate <=> Phosphoenolpyruvate. ATP + Pyruvate + Orthophosphate <=> AMP + Phosphoenolpyruvate + Diphosphate (R00206, EC 2.7.9.1). Catalysed by pyruvate, orthophosphate dikinase: ppdK (bsdcttw_41290).
- Succinyl-CoA <=> 2-Oxoglutarate. 2 Reduced ferredoxin + Succinyl-CoA + CO2 + 2 H+ <=> 2 Oxidized ferredoxin + 2-Oxoglutarate + CoA (R01197, EC 1.2.7.11, 1.2.7.3). Catalysed by 2-oxoglutarate/2-oxoacid ferredoxin oxidoreductase subunit alpha: bsdcttw_34240; 2-oxoglutarate/2-oxoacid ferredoxin oxidoreductase subunit beta: bsdcttw_34230.
- Isocitrate <=> cis-Aconitate. Isocitrate <=> cis-Aconitate + H2O (R01900, EC 4.2.1.3). Catalysed by aconitate hydratase: bsdcttw_28710, citB (bsdcttw_39440).
- cis-Aconitate <=> Citrate. Citrate <=> cis-Aconitate + H2O (R01325, EC 4.2.1.3). Catalysed by aconitate hydratase: bsdcttw_28710, citB.
- Oxaloacetate + Acetyl-CoA <=> Citrate. Citrate + CoA <=> Acetyl-CoA + H2O + Oxaloacetate (R00351, EC 2.3.3.1, 2.3.3.3). Catalysed by citrate synthase: bsdcttw_08360; citrate (Re)-synthase: bsdcttw_33920.
- 2-Oxoglutarate <=> L-Glutamate. L-Glutamate + NADP+ + H2O <=> 2-Oxoglutarate + Ammonia + NADPH + H+ (R00248, EC 1.4.1.13, 1.4.1.4). Catalysed by glutamate dehydrogenase (NADP+): gdhA (bsdcttw_07900); glutamate synthase (NADPH) large chain: bsdcttw_12380; glutamate synthase (NADPH) small chain: gltD (bsdcttw_12390), bsdcttw_21890, aspB (bsdcttw_30100), bsdcttw_38190.
- 5-Aminopentanoate <=> 5-Oxopentanoate. 5-Aminopentanoate + 2-Oxoglutarate <=> 5-Oxopentanoate + L-Glutamate (R02274, EC 2.6.1.48). Catalysed by 4-aminobutyrate aminotransferase / (S)-3-amino-2-methylpropionate transaminase / 5-aminovalerate transaminase: gabT (bsdcttw_36490).
- Glycine <=> L-Serine. 5,10-Methylenetetrahydrofolate + Glycine + H2O <=> Tetrahydrofolate + L-Serine (R00945, EC 2.1.2.1). Catalysed by glycine hydroxymethyltransferase: bsdcttw_12470.
- D-Glycerate <=> 2-Phospho-D-glycerate. D-Glycerate + ATP <=> 2-Phospho-D-glycerate + ADP (R08572, EC 2.7.1.165). Catalysed by glycerate 2-kinase: garK (bsdcttw_06000).
- 2-Phospho-D-glycerate <=> Phosphoenolpyruvate. 2-Phospho-D-glycerate <=> Phosphoenolpyruvate + H2O (R00658, EC 4.2.1.11). Catalysed by enolase 1/2/3: eno (bsdcttw_10430), bsdcttw_34520.
- Formate + Tetrahydrofolate <=> 10-Formyltetrahydrofolate. Tetrahydrofolate + Formate + ATP <=> ADP + Orthophosphate + 10-Formyltetrahydrofolate (R00943, EC 6.3.4.3). Catalysed by formate--tetrahydrofolate ligase: fhs (bsdcttw_29020).
- 10-Formyltetrahydrofolate <=> 5,10-Methenyltetrahydrofolate. 5,10-Methenyltetrahydrofolate + H2O <=> 10-Formyltetrahydrofolate + H+ (R01655, EC 3.5.4.9). Catalysed by methylenetetrahydrofolate dehydrogenase (NADP+) / methenyltetrahydrofolate cyclohydrolase: folD (bsdcttw_28700).
- 5,10-Methenyltetrahydrofolate <=> 5,10-Methylenetetrahydrofolate. 5,10-Methylenetetrahydrofolate + NADP+ <=> 5,10-Methenyltetrahydrofolate + NADPH (R01220, EC 1.5.1.5). Catalysed by methylenetetrahydrofolate dehydrogenase (NADP+) / methenyltetrahydrofolate cyclohydrolase: folD.
- 5,10-Methylenetetrahydrofolate <=> 5-Methyltetrahydrofolate. 5-Methyltetrahydrofolate + NAD+ <=> 5,10-Methylenetetrahydrofolate + NADH + H+ (R07168, EC 1.5.1.54). Catalysed by methionine synthase / methylenetetrahydrofolate reductase (NADH): bsdcttw_13640.
- Cadaverine <=> 5-Aminopentanal. Cadaverine + 2-Oxoglutarate <=> 5-Aminopentanal + L-Glutamate (R12214, EC 2.6.1.82). Catalysed by putrescine aminotransferase: patA (bsdcttw_36410).
- (2R)-3-Sulfolactate <=> 3-Sulfopyruvate. (2R)-3-Sulfolactate + NAD+ <=> 3-Sulfopyruvate + NADH + H+ (R07136, EC 1.1.1.337). Catalysed by L-2-hydroxycarboxylate dehydrogenase (NAD+): bsdcttw_20390.
- L-Aspartate <=> 4-Phospho-L-aspartate. ATP + L-Aspartate <=> ADP + 4-Phospho-L-aspartate (R00480, EC 2.7.2.4). Catalysed by aspartate kinase: bsdcttw_03850, bsdcttw_18820.
- 4-Phospho-L-aspartate <=> L-Aspartate 4-semialdehyde. L-Aspartate 4-semialdehyde + Orthophosphate + NADP+ <=> 4-Phospho-L-aspartate + NADPH + H+ (R02291, EC 1.2.1.11). Catalysed by aspartate-semialdehyde dehydrogenase: asd (bsdcttw_04940).
- L-Ribulose 5-phosphate <=> D-Xylulose 5-phosphate (R05850, EC 5.1.3.4). Catalysed by L-ribulose-5-phosphate 4-epimerase: araD (bsdcttw_09370).
- D-Galacturonate <=> D-Tagaturonate (R01983, EC 5.3.1.12). Catalysed by glucuronate isomerase: uxaC (bsdcttw_28740).
- 2-Dehydro-3-deoxy-D-gluconate <=> 2-Dehydro-3-deoxy-6-phospho-D-gluconate. ATP + 2-Dehydro-3-deoxy-D-gluconate <=> ADP + 2-Dehydro-3-deoxy-6-phospho-D-gluconate (R01541, EC 2.7.1.45). Catalysed by 2-dehydro-3-deoxygluconokinase: bsdcttw_00900, bsdcttw_28720.
- D-Fructose 6-phosphate <=> D-Fructose 1,6-bisphosphate. ATP + D-Fructose 6-phosphate <=> ADP + D-Fructose 1,6-bisphosphate (R00756, EC 2.7.1.11). Catalysed by 6-phosphofructokinase 1: pfkA (bsdcttw_42300); ATP-dependent phosphofructokinase / diphosphate-dependent phosphofructokinase: pfp (bsdcttw_48830).
- (Z)-But-2-ene-1,2,3-tricarboxylate <=> (2S,3R)-3-Hydroxybutane-1,2,3-tricarboxylate. (2S,3R)-3-Hydroxybutane-1,2,3-tricarboxylate <=> (Z)-But-2-ene-1,2,3-tricarboxylate + H2O (R04425, EC 4.2.1.99). Catalysed by aconitate hydratase A / 2-methylisocitrate dehydratase: citB.
- Acetaldehyde <=> Acetate. Acetaldehyde + NAD+ + H2O <=> Acetate + NADH + H+ (R00710, EC 1.2.1.3). Catalysed by aldehyde dehydrogenase (NAD+): bsdcttw_22940.
- Acetylene <=> Ethylene. Acetylene + Reduced ferredoxin + 2 H+ + ATP + H2O <=> Ethylene + Oxidized ferredoxin + ADP + Orthophosphate (R05496, EC 1.18.6.1). Catalysed by nitrogenase molybdenum-iron protein alpha chain: nifD (bsdcttw_06460), bsdcttw_28110; nitrogenase iron protein NifH: nifH (bsdcttw_06430), bsdcttw_23820; nitrogenase molybdenum-iron protein beta chain: nifK (bsdcttw_06470), bsdcttw_28120.
- Pyruvate <=> Phosphoenolpyruvate. ATP + Pyruvate <=> ADP + Phosphoenolpyruvate (R00200, EC 2.7.1.40). Catalysed by pyruvate kinase: pyk (bsdcttw_24410).
- Pyruvate <=> Acetyl-CoA. Pyruvate + CoA + NAD+ <=> Acetyl-CoA + CO2 + NADH + H+ (R00209, EC 1.2.1.104). Catalysed by dihydrolipoyl dehydrogenase: acoL (bsdcttw_24510); pyruvate dehydrogenase E2 component (dihydrolipoyllysine-residue acetyltransferase): bsdcttw_45630.
- Pyruvate <=> Acetyl-CoA. Acetyl-CoA + Formate <=> CoA + Pyruvate (R00212, EC 2.3.1.54). Catalysed by formate C-acetyltransferase: bsdcttw_35090, pflB (bsdcttw_35660).
- L-Glutamate <=> L-Glutamine. 2 L-Glutamate + NADP+ <=> L-Glutamine + 2-Oxoglutarate + NADPH + H+ (R00114, EC 1.4.1.13). Catalysed by glutamate synthase (NADPH) large chain: bsdcttw_12380; glutamate synthase (NADPH) small chain: gltD, bsdcttw_21890, aspB, bsdcttw_38190.
- 2-Oxoglutarate <=> Succinyl-CoA. 2-Oxoglutarate + CoA + NAD+ <=> Succinyl-CoA + CO2 + NADH + H+ (R08549, EC 1.2.1.105). Catalysed by dihydrolipoyl dehydrogenase: acoL.
- 4-Aminobutanoate <=> Succinate semialdehyde. 4-Aminobutanoate + 2-Oxoglutarate <=> Succinate semialdehyde + L-Glutamate (R01648, EC 2.6.1.19). Catalysed by 4-aminobutyrate aminotransferase / (S)-3-amino-2-methylpropionate transaminase / 5-aminovalerate transaminase: gabT.
- L-Glutamate <=> L-Glutamyl-tRNA(Glu). tRNA(Glu) + L-Glutamate + ATP <=> L-Glutamyl-tRNA(Glu) + Diphosphate + AMP (R05578, EC 6.1.1.17). Catalysed by glutamyl-tRNA synthetase: gltX (bsdcttw_41450).
- L-Glutamyl-tRNA(Glu) <=> (S)-4-Amino-5-oxopentanoate. L-Glutamyl-tRNA(Glu) + NADPH + H+ <=> (S)-4-Amino-5-oxopentanoate + tRNA(Glu) + NADP+ (R04109, EC 1.2.1.70). Catalysed by glutamyl-tRNA reductase: hemA (bsdcttw_40600).
- (S)-4-Amino-5-oxopentanoate <=> 5-Aminolevulinate. 5-Aminolevulinate <=> (S)-4-Amino-5-oxopentanoate (R02272, EC 5.4.3.8). Catalysed by glutamate-1-semialdehyde 2,1-aminomutase: bsdcttw_40550.
- 5-Aminolevulinate <=> Porphobilinogen. 2 5-Aminolevulinate <=> Porphobilinogen + 2 H2O (R00036, EC 4.2.1.24). Catalysed by porphobilinogen synthase: bsdcttw_40560.
- Porphobilinogen <=> Hydroxymethylbilane. 4 Porphobilinogen + H2O <=> Hydroxymethylbilane + 4 Ammonia (R00084, EC 2.5.1.61). Catalysed by hydroxymethylbilane synthase: hemC (bsdcttw_40580).
- Hydroxymethylbilane <=> Uroporphyrinogen III. Hydroxymethylbilane <=> Uroporphyrinogen III + H2O (R03165, EC 4.2.1.75). Catalysed by uroporphyrinogen III methyltransferase / synthase: bsdcttw_40570.
- Uroporphyrinogen III <=> Precorrin 2. 2 S-Adenosyl-L-methionine + Uroporphyrinogen III <=> 2 S-Adenosyl-L-homocysteine + Precorrin 2 (R03194, EC 2.1.1.107). Catalysed by uroporphyrinogen III methyltransferase / synthase: bsdcttw_40570.
- Isocitrate <=> 2-Oxoglutarate. Isocitrate + NAD+ <=> 2-Oxoglutarate + CO2 + NADH + H+ (R00709, EC 1.1.1.41). Catalysed by isocitrate dehydrogenase (NAD+): bsdcttw_33910.
- 3-Phospho-D-glycerate <=> 3-Phosphonooxypyruvate. 3-Phospho-D-glycerate + NAD+ <=> 3-Phosphonooxypyruvate + NADH + H+ (R01513, EC 1.1.1.95). Catalysed by D-3-phosphoglycerate dehydrogenase / 2-oxoglutarate reductase: bsdcttw_25150.
- D-Glyceraldehyde 3-phosphate <=> 3-Phospho-D-glycerate. D-Glyceraldehyde 3-phosphate + NADP+ + H2O <=> 3-Phospho-D-glycerate + NADPH + H+ (R01058, EC 1.2.1.9). Catalysed by glyceraldehyde-3-phosphate dehydrogenase (NADP+): gapN (bsdcttw_27700).
- Glycerone phosphate <=> Methylglyoxal. Glycerone phosphate <=> Methylglyoxal + Orthophosphate (R01016, EC 4.2.3.3). Catalysed by methylglyoxal synthase: mgsA_1 (bsdcttw_08370), mgsA_2 (bsdcttw_27840).
- D-Fructose 6-phosphate <=> D-Fructose 1,6-bisphosphate. Diphosphate + D-Fructose 6-phosphate <=> Orthophosphate + D-Fructose 1,6-bisphosphate (R00764, EC 2.7.1.90). Catalysed by ATP-dependent phosphofructokinase / diphosphate-dependent phosphofructokinase: pfp.
- D-Ribose 5-phosphate <=> 5-Phospho-alpha-D-ribose 1-diphosphate. ATP + D-Ribose 5-phosphate <=> AMP + 5-Phospho-alpha-D-ribose 1-diphosphate (R01049, EC 2.7.6.1). Catalysed by ribose-phosphate pyrophosphokinase: bsdcttw_28240, bsdcttw_47330.
- Glutaconyl-1-CoA <=> Crotonoyl-CoA. Glutaconyl-1-CoA <=> Crotonoyl-CoA + CO2 (R03028, EC 1.3.8.6, 7.2.4.5). Catalysed by carboxybiotin decarboxylase: bsdcttw_05230, bsdcttw_07710, bsdcttw_38240; glutaconyl-CoA/methylmalonyl-CoA decarboxylase subunit gamma: bsdcttw_28420.
- L-Serine <=> O-Acetyl-L-serine. L-Serine + Acetyl-CoA <=> O-Acetyl-L-serine + CoA (R00586, EC 2.3.1.30). Catalysed by serine O-acetyltransferase: bsdcttw_39170.
- Hydrogen sulfide + O-Acetyl-L-serine <=> Acetate + L-Cysteine. O-Acetyl-L-serine + Hydrogen sulfide <=> L-Cysteine + Acetate (R00897, EC 2.5.1.47). Catalysed by cysteine synthase: bsdcttw_03180, bsdcttw_19540, cysK (bsdcttw_20690), bsdcttw_28100.
- L-Serine <=> 5,10-Methylenetetrahydromethanopterin. L-Serine + 5,6,7,8-Tetrahydromethanopterin <=> 5,10-Methylenetetrahydromethanopterin + Glycine + H2O (R09099, EC 2.1.2.1). Catalysed by glycine hydroxymethyltransferase: bsdcttw_12470.
- 2-Phospho-D-glycerate <=> 3-Phospho-D-glycerate (R01518, EC 5.4.2.11, 5.4.2.12). Catalysed by 2,3-bisphosphoglycerate-dependent phosphoglycerate mutase: yrgI (bsdcttw_37380); 2,3-bisphosphoglycerate-independent phosphoglycerate mutase: gpmI (bsdcttw_35390); 2,3-bisphosphoglycerate-independent phosphoglycerate mutase: bsdcttw_03840.
- alpha-D-Glucose 6-phosphate <=> beta-D-Fructose 6-phosphate (R02740, EC 5.3.1.9). Catalysed by glucose-6-phosphate isomerase: pgi.
- 4-Hydroxybenzoate <=> Phenol. 4-Hydroxybenzoate <=> Phenol + CO2 (R01238, EC 4.1.1.61). Catalysed by flavin prenyltransferase: bsdcttw_47800.
- Formate <=> CO2. Formate + NAD+ <=> H+ + CO2 + NADH (R00519, EC 1.17.1.9). Catalysed by formate dehydrogenase subunit gamma: bsdcttw_14760.
- S-(Hydroxymethyl)glutathione <=> S-Formylglutathione. S-(Hydroxymethyl)glutathione + NAD+ <=> S-Formylglutathione + NADH + H+ (R06983, EC 1.1.1.284). Catalysed by S-(hydroxymethyl)glutathione dehydrogenase / alcohol dehydrogenase: adhB (bsdcttw_26420).
- Coenzyme F420 <=> Coenzyme F420-3. ATP + Coenzyme F420 + L-Glutamate <=> ADP + Coenzyme F420-3 + Orthophosphate (R09401, EC 6.3.2.32). Catalysed by gamma-F420-2:alpha-L-glutamate ligase: bsdcttw_29060.
- L-Aspartate 4-semialdehyde <=> (2S,4S)-4-Hydroxy-2,3,4,5-tetrahydrodipicolinate. L-Aspartate 4-semialdehyde + Pyruvate <=> (2S,4S)-4-Hydroxy-2,3,4,5-tetrahydrodipicolinate + H2O (R10147, EC 4.3.3.7). Catalysed by 4-hydroxy-tetrahydrodipicolinate synthase: dapA4 (bsdcttw_01060), dapA2_1 (bsdcttw_09180), dapA2_2 (bsdcttw_23380).
- Ammonia <=> L-Glutamine. ATP + L-Glutamate + Ammonia <=> ADP + Orthophosphate + L-Glutamine (R00253, EC 6.3.1.2). Catalysed by glutamine synthetase: bsdcttw_12260, bsdcttw_25220.
- 3'-Phosphoadenylyl sulfate <=> Adenylyl sulfate. 3'-Phosphoadenylyl sulfate + H2O <=> Adenylyl sulfate + Orthophosphate (R00508, EC 3.1.3.7). Catalysed by bifunctional oligoribonuclease and PAP phosphatase NrnA: bsdcttw_31410.
- O-Succinyl-L-homoserine + Hydrogen sulfide <=> L-Homocysteine + Succinate (R01288, EC 2.5.1.48). Catalysed by cystathionine gamma-synthase: bsdcttw_36800.
- Nitrogen <=> Ammonia. 16 ATP + Nitrogen + 8 Reduced ferredoxin + 8 H+ + 16 H2O <=> 16 Orthophosphate + 16 ADP + 8 Oxidized ferredoxin + 2 Ammonia + Hydrogen (R05185, EC 1.18.6.1). Catalysed by nitrogenase molybdenum-iron protein alpha chain: nifD, bsdcttw_28110; nitrogenase iron protein NifH: nifH, bsdcttw_23820; nitrogenase molybdenum-iron protein beta chain: nifK, bsdcttw_28120.
- Carbamoyl phosphate <=> Ammonia + CO2. ATP + Ammonia + HCO3- <=> ADP + Carbamoyl phosphate + H2O (R00150, EC 2.7.2.2). Catalysed by carbamate kinase: yqeA (bsdcttw_33930).
- UDP-glucose <=> UDP-glucuronate. UDP-glucose + H2O + 2 NAD+ <=> UDP-glucuronate + 2 NADH + 2 H+ (R00286, EC 1.1.1.22). Catalysed by UDPglucose 6-dehydrogenase: ugd (bsdcttw_45170).
- (R)-Lactate <=> Pyruvate. (R)-Lactate + NAD+ <=> Pyruvate + NADH + H+ (R00704, EC 1.1.1.28). Catalysed by D-lactate dehydrogenase: bsdcttw_08380.
- Ethanol <=> Acetaldehyde. Ethanol + NAD+ <=> Acetaldehyde + NADH + H+ (R00754, EC 1.1.1.1). Catalysed by alcohol dehydrogenase: bsdcttw_01280; S-(hydroxymethyl)glutathione dehydrogenase / alcohol dehydrogenase: adhB; acetaldehyde dehydrogenase / alcohol dehydrogenase: bsdcttw_49440.
- D-Fructose 1-phosphate <=> Glycerone phosphate. D-Fructose 1-phosphate <=> Glycerone phosphate + D-Glyceraldehyde (R02568, EC 4.1.2.13). Catalysed by fructose-bisphosphate aldolase, class II: bsdcttw_44190.
- alpha-D-Glucose <=> beta-D-Glucose (R01602, EC 5.1.3.3). Catalysed by aldose 1-epimerase: galM (bsdcttw_10200).
- beta-D-Glucose <=> beta-D-Glucose 6-phosphate. ATP + beta-D-Glucose <=> ADP + beta-D-Glucose 6-phosphate (R01600, EC 2.7.1.2). Catalysed by glucokinase: bsdcttw_24930, glcK (bsdcttw_42370).
- alpha-D-Glucose <=> alpha-D-Glucose 6-phosphate. ATP + alpha-D-Glucose <=> ADP + alpha-D-Glucose 6-phosphate (R01786, EC 2.7.1.2). Catalysed by glucokinase: bsdcttw_24930, glcK.
- D-Glucose 1-phosphate <=> alpha-D-Glucose 6-phosphate (R00959, EC 5.4.2.2). Catalysed by phosphoglucomutase: bsdcttw_39920, bsdcttw_44170.
- Butanal <=> Butanoyl-CoA. Butanal + CoA + NAD+ <=> Butanoyl-CoA + NADH + H+ (R01172, EC 1.2.1.10). Catalysed by acetaldehyde dehydrogenase / alcohol dehydrogenase: bsdcttw_49440.
- D-Glucuronate <=> D-Fructuronate (R01482, EC 5.3.1.12). Catalysed by glucuronate isomerase: uxaC.
- L-Homoserine <=> O-Phospho-L-homoserine. ATP + L-Homoserine <=> ADP + O-Phospho-L-homoserine (R01771, EC 2.7.1.39). Catalysed by homoserine kinase type II: bsdcttw_45360.
- O-Phospho-L-homoserine <=> L-Threonine. O-Phospho-L-homoserine + H2O <=> L-Threonine + Orthophosphate (R01466, EC 4.2.3.1). Catalysed by threonine synthase: thrC (bsdcttw_38730).
- L-Threonine <=> Glycine. L-Threonine <=> Glycine + Acetaldehyde (R00751, EC 4.1.2.48). Catalysed by threonine aldolase: bsdcttw_18950.
- L-Homoserine <=> L-Aspartate 4-semialdehyde. L-Homoserine + NAD+ <=> L-Aspartate 4-semialdehyde + NADH + H+ (R01773, EC 1.1.1.3). Catalysed by homoserine dehydrogenase: bsdcttw_03830.
- L-Homoserine <=> L-Aspartate 4-semialdehyde. L-Homoserine + NADP+ <=> L-Aspartate 4-semialdehyde + NADPH + H+ (R01775, EC 1.1.1.3). Catalysed by homoserine dehydrogenase: bsdcttw_03830.
- L-Homoserine <=> O-Succinyl-L-homoserine. Succinyl-CoA + L-Homoserine <=> CoA + O-Succinyl-L-homoserine (R01777, EC 2.3.1.46). Catalysed by homoserine O-succinyltransferase/O-acetyltransferase: metA (bsdcttw_29780).
- L-Rhamnose <=> L-Rhamnulose (R02437, EC 5.3.1.14). Catalysed by L-rhamnose isomerase: rhaA (bsdcttw_22120).
- L-Rhamnulose <=> L-Rhamnulose 1-phosphate. ATP + L-Rhamnulose <=> ADP + L-Rhamnulose 1-phosphate (R03014, EC 2.7.1.5). Catalysed by rhamnulokinase: rhaB_1 (bsdcttw_01420), rhaB_2 (bsdcttw_22110).
- L-Rhamnulose 1-phosphate <=> (S)-Lactaldehyde + Glycerone phosphate. L-Rhamnulose 1-phosphate <=> Glycerone phosphate + (S)-Lactaldehyde (R02263, EC 4.1.2.19). Catalysed by rhamnulose-1-phosphate aldolase: rhaD (bsdcttw_22130).
- (S)-Lactate <=> Pyruvate. (S)-Lactate + NAD+ <=> Pyruvate + NADH + H+ (R00703, EC 1.1.1.27). Catalysed by L-lactate dehydrogenase: ldh3 (bsdcttw_37870).
- D-Mannonate <=> D-Fructuronate. D-Mannonate + NAD+ <=> D-Fructuronate + NADH + H+ (R02454, EC 1.1.1.57). Catalysed by fructuronate reductase: bsdcttw_34070.
- LL-2,6-Diaminoheptanedioate <=> meso-2,6-Diaminoheptanedioate (R02735, EC 5.1.1.7). Catalysed by diaminopimelate epimerase: dapF (bsdcttw_12280).
- meso-2,6-Diaminoheptanedioate <=> L-Lysine. meso-2,6-Diaminoheptanedioate <=> L-Lysine + CO2 (R00451, EC 4.1.1.20). Catalysed by diaminopimelate decarboxylase: lysA_1 (bsdcttw_38890), bsdcttw_42780, lysA_2 (bsdcttw_45880).
- L-Fucose <=> L-Fuculose (R03163, EC 5.3.1.25, 5.3.1.3). Catalysed by L-fucose/D-arabinose isomerase: fucI (bsdcttw_01450).
- L-Fuculose 1-phosphate <=> (S)-Lactaldehyde + Glycerone phosphate. L-Fuculose 1-phosphate <=> Glycerone phosphate + (S)-Lactaldehyde (R02262, EC 4.1.2.17). Catalysed by L-fuculose-phosphate aldolase: bsdcttw_01440.
- D-Fructose <=> D-Fructose 1-phosphate. Protein N(pi)-phospho-L-histidine + D-Fructose <=> Protein histidine + D-Fructose 1-phosphate (R03232, EC 2.7.1.202). Catalysed by fructose PTS system EIIBC or EIIC component: fruABC (bsdcttw_43240).
- D-Allose 6-phosphate <=> D-Allulose 6-phosphate (R09030, EC 5.3.1.6). Catalysed by ribose 5-phosphate isomerase B: rpiB.
- O-Phospho-L-serine <=> 3-Phosphonooxypyruvate. O-Phospho-L-serine + 2-Oxoglutarate <=> 3-Phosphonooxypyruvate + L-Glutamate (R04173, EC 2.6.1.52). Catalysed by phosphoserine aminotransferase: bsdcttw_25140.
- 2,3,4,5-Tetrahydrodipicolinate <=> (2S,4S)-4-Hydroxy-2,3,4,5-tetrahydrodipicolinate. 2,3,4,5-Tetrahydrodipicolinate + NAD+ + H2O <=> (2S,4S)-4-Hydroxy-2,3,4,5-tetrahydrodipicolinate + NADH + H+ (R04198, EC 1.17.1.8). Catalysed by 4-hydroxy-tetrahydrodipicolinate reductase: dapB (bsdcttw_09190).
- 2,3,4,5-Tetrahydrodipicolinate <=> (2S,4S)-4-Hydroxy-2,3,4,5-tetrahydrodipicolinate. 2,3,4,5-Tetrahydrodipicolinate + NADP+ + H2O <=> (2S,4S)-4-Hydroxy-2,3,4,5-tetrahydrodipicolinate + NADPH + H+ (R04199, EC 1.17.1.8). Catalysed by 4-hydroxy-tetrahydrodipicolinate reductase: dapB.
- N-Succinyl-LL-2,6-diaminoheptanedioate <=> N-Succinyl-2-L-amino-6-oxoheptanedioate. N-Succinyl-LL-2,6-diaminoheptanedioate + 2-Oxoglutarate <=> N-Succinyl-2-L-amino-6-oxoheptanedioate + L-Glutamate (R04475, EC 2.6.1.17). Catalysed by acetylornithine/N-succinyldiaminopimelate aminotransferase: argD (bsdcttw_34920).
- Chloroacetaldehyde <=> Chloroacetic acid. Chloroacetaldehyde + NAD+ + H2O <=> Chloroacetic acid + NADH + H+ (R05286, EC 1.2.1.3). Catalysed by aldehyde dehydrogenase (NAD+): bsdcttw_22940.
- Chloroacetic acid <=> Glycolate. Chloroacetic acid + H2O <=> Glycolate + Hydrochloric acid (R05287, EC 3.8.1.2). Catalysed by 2-haloacid dehalogenase: bsdcttw_25800.
- trans-3-Chloro-2-propene-1-ol <=> trans-3-Chloroallyl aldehyde. trans-3-Chloro-2-propene-1-ol + NAD+ <=> trans-3-Chloroallyl aldehyde + NADH + H+ (R05233, EC 1.1.1.1). Catalysed by alcohol dehydrogenase: bsdcttw_01280; S-(hydroxymethyl)glutathione dehydrogenase / alcohol dehydrogenase: adhB; acetaldehyde dehydrogenase / alcohol dehydrogenase: bsdcttw_49440.
- trans-3-Chloroallyl aldehyde <=> trans-3-Chloroacrylic acid. trans-3-Chloroallyl aldehyde + H2O <=> trans-3-Chloroacrylic acid + 2 H+ (R05237, EC 1.2.1.3). Catalysed by aldehyde dehydrogenase (NAD+): bsdcttw_22940.
- cis-3-Chloro-2-propene-1-ol <=> cis-3-Chloroallyl aldehyde. cis-3-Chloro-2-propene-1-ol + NAD+ <=> cis-3-Chloroallyl aldehyde + NADH + H+ (R05234, EC 1.1.1.1). Catalysed by alcohol dehydrogenase: bsdcttw_01280; S-(hydroxymethyl)glutathione dehydrogenase / alcohol dehydrogenase: adhB; acetaldehyde dehydrogenase / alcohol dehydrogenase: bsdcttw_49440.
- cis-3-Chloroallyl aldehyde <=> cis-3-Chloroacrylic acid. cis-3-Chloroallyl aldehyde + H2O <=> cis-3-Chloroacrylic acid + 2 H+ (R05238, EC 1.2.1.3). Catalysed by aldehyde dehydrogenase (NAD+): bsdcttw_22940.
- D-Mannonate <=> 2-Dehydro-3-deoxy-D-gluconate. D-Mannonate <=> 2-Dehydro-3-deoxy-D-gluconate + H2O (R05606, EC 4.2.1.8). Catalysed by mannonate dehydratase: uxuA_1 (bsdcttw_12430), uxuA_2 (bsdcttw_34080); mannonate dehydratase: rspA (bsdcttw_19820).
- 1-Hydroxymethylnaphthalene <=> 1-Naphthaldehyde. 1-Hydroxymethylnaphthalene + NAD+ <=> 1-Naphthaldehyde + NADH + H+ (R06917, EC 1.1.1.1). Catalysed by alcohol dehydrogenase: bsdcttw_01280; S-(hydroxymethyl)glutathione dehydrogenase / alcohol dehydrogenase: adhB; acetaldehyde dehydrogenase / alcohol dehydrogenase: bsdcttw_49440.
- (2-Naphthyl)methanol <=> 2-Naphthaldehyde. (2-Naphthyl)methanol + NAD+ <=> 2-Naphthaldehyde + NADH + H+ (R06927, EC 1.1.1.1). Catalysed by alcohol dehydrogenase: bsdcttw_01280; S-(hydroxymethyl)glutathione dehydrogenase / alcohol dehydrogenase: adhB; acetaldehyde dehydrogenase / alcohol dehydrogenase: bsdcttw_49440.

[Other genes on the map]
- kduI (bsdcttw_39420): 4-deoxy-L-threo-5-hexosulose-uronate ketol-isomerase [K01815; EC 5.3.1.17]
- fucU (bsdcttw_01430): fucose isomerase [K02431; EC 5.1.3.29]

[Modules complete in this genome]
- Pentose phosphate pathway, non-oxidative phase, fructose-6P => ribose-5P (M00007)
- Phosphate acetyltransferase-acetate kinase pathway, acetyl-CoA => acetate (M00579)
- Nitrogen fixation, nitrogen => ammonia (M00175)

[Related pathways]
- Glycolysis / Gluconeogenesis; Citrate cycle (TCA cycle); Pentose phosphate pathway; Fructose and mannose metabolism; Ascorbate and aldarate metabolism; Purine metabolism; Glycine, serine and threonine metabolism; Lysine biosynthesis; Lysine degradation; Tyrosine metabolism; Phenylalanine metabolism; Pyruvate metabolism; Chloroalkane and chloroalkene degradation; Naphthalene degradation; Glyoxylate and dicarboxylate metabolism; Methane metabolism; Carbon fixation by Calvin cycle; Other carbon fixation pathways; Vitamin B6 metabolism; Nicotinate and nicotinamide metabolism; Nitrogen metabolism; Sulfur metabolism
